One subsystem of output_orthofinder_from_sf301 (PaulineGHG/aucomana), a genome-scale metabolic model of an organism or community that the file does not name: 5 reactions and 7 genes.

1. ribonucleoside-diphosphate reductase 1, beta subunit, B2
   CDP + a reduced thioredoxin → dCDP + an oxidized thioredoxin + H2O  (cytosol)
   Genes: (EcHS_A2375) or (EcHS_A2811) or (EcHS_A2812)

2. nucleoside diphosphate kinase
   dCDP + ATP → dCTP + ADP  (cytosol)
   Genes: EcHS_A2669

3. thymidylate synthetase
   a 5,10-methylenetetrahydrofolate + dUMP → dTMP + a 7,8-dihydrofolate  (cytosol)
   Genes: EcHS_A2973

4. putative thymidylate kinase
   ATP + dTMP → ADP + dTDP  (cytosol)
   Genes: (EcHS_A1219) or (EcHS_A1220)

5. nucleoside diphosphate kinase
   dTDP + ATP → dTTP + ADP  (cytosol)
   Genes: EcHS_A2669

Subsystem: pyrimidine deoxyribonucleotides de novo biosynthesis IV